# Metabolic pathways - Streptococcus pneumoniae AP200 (serotype 11A) (part 1 of 4)
KEGG pathway snp01100
Organism: Streptococcus pneumoniae AP200 (serotype 11A) (Prokaryotes > Bacteria > Bacilli > Streptococcus)
The steps and any description are KEGG's general ones. This genome's genes are matched to them by orthology.
Class: Pathway map

[Fatty acid biosynthesis, elongation (module M00083, complete in this genome)]
1. Acetyl-[acyl-carrier protein] + Malonyl-[acyl-carrier protein] <=> Acetoacetyl-[acp]. Acetyl-[acyl-carrier protein] + Malonyl-[acyl-carrier protein] <=> Acetoacetyl-[acp] + CO2 + Acyl-carrier protein (R04355, EC 2.3.1.179). Catalysed by 3-oxoacyl-[acyl-carrier-protein] synthase II: SPAP_0440.
2. Acetoacetyl-[acp] <=> (3R)-3-Hydroxybutanoyl-[acyl-carrier protein]. (3R)-3-Hydroxybutanoyl-[acyl-carrier protein] + NADP+ <=> Acetoacetyl-[acp] + NADPH + H+ (R04533, EC 1.1.1.100). Catalysed by 3-oxoacyl-[acyl-carrier protein] reductase: SPAP_0439, SPAP_0769.
3. (3R)-3-Hydroxybutanoyl-[acyl-carrier protein] <=> But-2-enoyl-[acyl-carrier protein]. (3R)-3-Hydroxybutanoyl-[acyl-carrier protein] <=> But-2-enoyl-[acyl-carrier protein] + H2O (R04428, EC 4.2.1.59). Catalysed by 3-hydroxyacyl-[acyl-carrier-protein] dehydratase: SPAP_0442.
4. But-2-enoyl-[acyl-carrier protein] <=> Butyryl-[acp]. Butyryl-[acp] + NAD+ <=> But-2-enoyl-[acyl-carrier protein] + NADH + H+ (R04429, EC 1.3.1.9). Catalysed by enoyl-[acyl-carrier protein] reductase II: SPAP_0437.
5. Butyryl-[acp] + Malonyl-[acyl-carrier protein] <=> 3-Oxohexanoyl-[acp]. Butyryl-[acp] + Malonyl-[acyl-carrier protein] <=> 3-Oxohexanoyl-[acp] + CO2 + Acyl-carrier protein (R04952, EC 2.3.1.179). Catalysed by 3-oxoacyl-[acyl-carrier-protein] synthase II: SPAP_0440.
6. 3-Oxohexanoyl-[acp] <=> (3R)-3-Hydroxyhexanoyl-[acyl-carrier protein]. (3R)-3-Hydroxyhexanoyl-[acyl-carrier protein] + NADP+ <=> 3-Oxohexanoyl-[acp] + NADPH + H+ (R04953, EC 1.1.1.100). Catalysed by 3-oxoacyl-[acyl-carrier protein] reductase: SPAP_0439, SPAP_0769.
7. (3R)-3-Hydroxyhexanoyl-[acyl-carrier protein] <=> trans-Hex-2-enoyl-[acp]. (3R)-3-Hydroxyhexanoyl-[acyl-carrier protein] <=> trans-Hex-2-enoyl-[acp] + H2O (R04954, EC 4.2.1.59). Catalysed by 3-hydroxyacyl-[acyl-carrier-protein] dehydratase: SPAP_0442.
8. trans-Hex-2-enoyl-[acp] <=> Hexanoyl-[acp]. Hexanoyl-[acp] + NAD+ <=> trans-Hex-2-enoyl-[acp] + NADH + H+ (R04955, EC 1.3.1.9). Catalysed by enoyl-[acyl-carrier protein] reductase II: SPAP_0437.
9. Hexanoyl-[acp] + Malonyl-[acyl-carrier protein] <=> 3-Oxooctanoyl-[acp]. Hexanoyl-[acp] + Malonyl-[acyl-carrier protein] <=> 3-Oxooctanoyl-[acp] + CO2 + Acyl-carrier protein (R04957, EC 2.3.1.179). Catalysed by 3-oxoacyl-[acyl-carrier-protein] synthase II: SPAP_0440.
10. 3-Oxooctanoyl-[acp] <=> (3R)-3-Hydroxyoctanoyl-[acyl-carrier protein]. (3R)-3-Hydroxyoctanoyl-[acyl-carrier protein] + NADP+ <=> 3-Oxooctanoyl-[acp] + NADPH + H+ (R04536, EC 1.1.1.100). Catalysed by 3-oxoacyl-[acyl-carrier protein] reductase: SPAP_0439, SPAP_0769.
11. (3R)-3-Hydroxyoctanoyl-[acyl-carrier protein] <=> trans-Oct-2-enoyl-[acp]. (3R)-3-Hydroxyoctanoyl-[acyl-carrier protein] <=> trans-Oct-2-enoyl-[acp] + H2O (R04537, EC 4.2.1.59). Catalysed by 3-hydroxyacyl-[acyl-carrier-protein] dehydratase: SPAP_0442.
12. trans-Oct-2-enoyl-[acp] <=> Octanoyl-[acp]. Octanoyl-[acp] + NAD+ <=> trans-Oct-2-enoyl-[acp] + NADH + H+ (R04958, EC 1.3.1.9). Catalysed by enoyl-[acyl-carrier protein] reductase II: SPAP_0437.
13. Octanoyl-[acp] + Malonyl-[acyl-carrier protein] <=> 3-Oxodecanoyl-[acp]. Octanoyl-[acp] + Malonyl-[acyl-carrier protein] <=> 3-Oxodecanoyl-[acp] + CO2 + Acyl-carrier protein (R04960, EC 2.3.1.179). Catalysed by 3-oxoacyl-[acyl-carrier-protein] synthase II: SPAP_0440.
14. 3-Oxodecanoyl-[acp] <=> (3R)-3-Hydroxydecanoyl-[acyl-carrier protein]. (3R)-3-Hydroxydecanoyl-[acyl-carrier protein] + NADP+ <=> 3-Oxodecanoyl-[acp] + NADPH (R04534, EC 1.1.1.100). Catalysed by 3-oxoacyl-[acyl-carrier protein] reductase: SPAP_0439, SPAP_0769.
15. (3R)-3-Hydroxydecanoyl-[acyl-carrier protein] <=> trans-Dec-2-enoyl-[acp]. (3R)-3-Hydroxydecanoyl-[acyl-carrier protein] <=> trans-Dec-2-enoyl-[acp] + H2O (R04535, EC 4.2.1.59). Catalysed by 3-hydroxyacyl-[acyl-carrier-protein] dehydratase: SPAP_0442.
16. trans-Dec-2-enoyl-[acp] <=> Decanoyl-[acp]. Decanoyl-[acp] + NAD+ <=> trans-Dec-2-enoyl-[acp] + NADH + H+ (R04961, EC 1.3.1.9). Catalysed by enoyl-[acyl-carrier protein] reductase II: SPAP_0437.
17. Decanoyl-[acp] + Malonyl-[acyl-carrier protein] <=> 3-Oxododecanoyl-[acp]. Decanoyl-[acp] + Malonyl-[acyl-carrier protein] <=> 3-Oxododecanoyl-[acp] + CO2 + Acyl-carrier protein (R04963, EC 2.3.1.179). Catalysed by 3-oxoacyl-[acyl-carrier-protein] synthase II: SPAP_0440.
18. 3-Oxododecanoyl-[acp] <=> (3R)-3-Hydroxydodecanoyl-[acyl-carrier protein]. (3R)-3-Hydroxydodecanoyl-[acyl-carrier protein] + NADP+ <=> 3-Oxododecanoyl-[acp] + NADPH + H+ (R04964, EC 1.1.1.100). Catalysed by 3-oxoacyl-[acyl-carrier protein] reductase: SPAP_0439, SPAP_0769.
19. (3R)-3-Hydroxydodecanoyl-[acyl-carrier protein] <=> trans-Dodec-2-enoyl-[acp]. (3R)-3-Hydroxydodecanoyl-[acyl-carrier protein] <=> trans-Dodec-2-enoyl-[acp] + H2O (R04965, EC 4.2.1.59). Catalysed by 3-hydroxyacyl-[acyl-carrier-protein] dehydratase: SPAP_0442.
20. trans-Dodec-2-enoyl-[acp] <=> Dodecanoyl-[acyl-carrier protein]. Dodecanoyl-[acyl-carrier protein] + NAD+ <=> trans-Dodec-2-enoyl-[acp] + NADH + H+ (R04724, EC 1.3.1.9). Catalysed by enoyl-[acyl-carrier protein] reductase II: SPAP_0437.
21. Dodecanoyl-[acyl-carrier protein] + Malonyl-[acyl-carrier protein] <=> 3-Oxotetradecanoyl-[acp]. Dodecanoyl-[acyl-carrier protein] + Malonyl-[acyl-carrier protein] <=> 3-Oxotetradecanoyl-[acp] + CO2 + Acyl-carrier protein (R04726, EC 2.3.1.179). Catalysed by 3-oxoacyl-[acyl-carrier-protein] synthase II: SPAP_0440.
22. 3-Oxotetradecanoyl-[acp] <=> (3R)-3-Hydroxytetradecanoyl-[acyl-carrier protein]. (3R)-3-Hydroxytetradecanoyl-[acyl-carrier protein] + NADP+ <=> 3-Oxotetradecanoyl-[acp] + NADPH + H+ (R04566, EC 1.1.1.100). Catalysed by 3-oxoacyl-[acyl-carrier protein] reductase: SPAP_0439, SPAP_0769.
23. (3R)-3-Hydroxytetradecanoyl-[acyl-carrier protein] <=> trans-Tetradec-2-enoyl-[acp]. (3R)-3-Hydroxytetradecanoyl-[acyl-carrier protein] <=> trans-Tetradec-2-enoyl-[acp] + H2O (R04568, EC 4.2.1.59). Catalysed by 3-hydroxyacyl-[acyl-carrier-protein] dehydratase: SPAP_0442.
24. trans-Tetradec-2-enoyl-[acp] <=> Tetradecanoyl-[acp]. Tetradecanoyl-[acp] + NAD+ <=> trans-Tetradec-2-enoyl-[acp] + NADH + H+ (R04966, EC 1.3.1.9). Catalysed by enoyl-[acyl-carrier protein] reductase II: SPAP_0437.
25. Tetradecanoyl-[acp] + Malonyl-[acyl-carrier protein] <=> 3-Oxohexadecanoyl-[acp]. Tetradecanoyl-[acp] + Malonyl-[acyl-carrier protein] <=> 3-Oxohexadecanoyl-[acp] + CO2 + Acyl-carrier protein (R04968, EC 2.3.1.179). Catalysed by 3-oxoacyl-[acyl-carrier-protein] synthase II: SPAP_0440.
26. 3-Oxohexadecanoyl-[acp] <=> (3R)-3-Hydroxypalmitoyl-[acyl-carrier protein]. (3R)-3-Hydroxypalmitoyl-[acyl-carrier protein] + NADP+ <=> 3-Oxohexadecanoyl-[acp] + NADPH + H+ (R04543, EC 1.1.1.100). Catalysed by 3-oxoacyl-[acyl-carrier protein] reductase: SPAP_0439, SPAP_0769.
27. (3R)-3-Hydroxypalmitoyl-[acyl-carrier protein] <=> trans-Hexadec-2-enoyl-[acp]. (3R)-3-Hydroxypalmitoyl-[acyl-carrier protein] <=> trans-Hexadec-2-enoyl-[acp] + H2O (R04544, EC 4.2.1.59). Catalysed by 3-hydroxyacyl-[acyl-carrier-protein] dehydratase: SPAP_0442.
28. trans-Hexadec-2-enoyl-[acp] <=> Hexadecanoyl-[acp]. Hexadecanoyl-[acp] + NAD+ <=> trans-Hexadec-2-enoyl-[acp] + NADH + H+ (R04969, EC 1.3.1.9). Catalysed by enoyl-[acyl-carrier protein] reductase II: SPAP_0437.

[Valine/isoleucine biosynthesis, pyruvate => valine / 2-oxobutanoate => isoleucine (module M00019, complete in this genome)]
1. Pyruvate <=> (S)-2-Acetolactate. (S)-2-Acetolactate + CO2 <=> 2 Pyruvate (R00226, EC 2.2.1.6). Catalysed by acetolactate synthase I/II/III large subunit: SPAP_0459; acetolactate synthase I/III small subunit: SPAP_0460.
2. (S)-2-Acetolactate <=> 3-Hydroxy-3-methyl-2-oxobutanoic acid (R05071, EC 1.1.1.86). Catalysed by ketol-acid reductoisomerase: SPAP_0461.
3. 3-Hydroxy-3-methyl-2-oxobutanoic acid => (R)-2,3-Dihydroxy-3-methylbutanoate. (R)-2,3-Dihydroxy-3-methylbutanoate + NADP+ <=> 3-Hydroxy-3-methyl-2-oxobutanoic acid + NADPH + H+ (R04440, EC 1.1.1.86). Catalysed by ketol-acid reductoisomerase: SPAP_0461.
Alternative to steps 2-3: (S)-2-Acetolactate => (R)-2,3-Dihydroxy-3-methylbutanoate. (R)-2,3-Dihydroxy-3-methylbutanoate + NADP+ <=> (S)-2-Acetolactate + NADPH + H+ (R04439, EC 1.1.1.86). Catalysed by ketol-acid reductoisomerase: SPAP_0461.
4. (R)-2,3-Dihydroxy-3-methylbutanoate <=> 3-Methyl-2-oxobutanoic acid. (R)-2,3-Dihydroxy-3-methylbutanoate <=> 3-Methyl-2-oxobutanoic acid + H2O (R04441, EC 4.2.1.9). Catalysed by dihydroxy-acid dehydratase: SPAP_2176.
5. 3-Methyl-2-oxobutanoic acid <=> L-Valine. L-Valine + 2-Oxoglutarate <=> 3-Methyl-2-oxobutanoic acid + L-Glutamate (R01214, EC 2.6.1.42). Catalysed by branched-chain amino acid aminotransferase: SPAP_0824.
6. New starting compound: 2-Oxobutanoate <=> (S)-2-Aceto-2-hydroxybutanoate. Pyruvate + 2-Oxobutanoate <=> (S)-2-Aceto-2-hydroxybutanoate + CO2 (R08648, EC 2.2.1.6). Catalysed by acetolactate synthase I/II/III large subunit: SPAP_0459; acetolactate synthase I/III small subunit: SPAP_0460.
7. (S)-2-Aceto-2-hydroxybutanoate <=> (R)-3-Hydroxy-3-methyl-2-oxopentanoate (R05069, EC 1.1.1.86). Catalysed by ketol-acid reductoisomerase: SPAP_0461.
8. (R)-3-Hydroxy-3-methyl-2-oxopentanoate => (R)-2,3-Dihydroxy-3-methylpentanoate. (R)-2,3-Dihydroxy-3-methylpentanoate + NADP+ <=> (R)-3-Hydroxy-3-methyl-2-oxopentanoate + NADPH + H+ (R05068, EC 1.1.1.86). Catalysed by ketol-acid reductoisomerase: SPAP_0461.
9. (R)-2,3-Dihydroxy-3-methylpentanoate <=> (S)-3-Methyl-2-oxopentanoic acid. (R)-2,3-Dihydroxy-3-methylpentanoate <=> (S)-3-Methyl-2-oxopentanoic acid + H2O (R05070, EC 4.2.1.9). Catalysed by dihydroxy-acid dehydratase: SPAP_2176.
10. (S)-3-Methyl-2-oxopentanoic acid <=> L-Isoleucine. L-Isoleucine + 2-Oxoglutarate <=> (S)-3-Methyl-2-oxopentanoic acid + L-Glutamate (R02199, EC 2.6.1.42). Catalysed by branched-chain amino acid aminotransferase: SPAP_0824.

[De novo purine biosynthesis, PRPP + glutamine => IMP (module M00048, complete in this genome)]
1. 5-Phospho-alpha-D-ribose 1-diphosphate + L-Glutamine <=> 5-Phosphoribosylamine. 5-Phosphoribosylamine + Diphosphate + L-Glutamate <=> L-Glutamine + 5-Phospho-alpha-D-ribose 1-diphosphate + H2O (R01072, EC 2.4.2.14). Catalysed by amidophosphoribosyltransferase: SPAP_0095.
2. 5-Phosphoribosylamine <=> 5'-Phosphoribosylglycinamide. ATP + 5-Phosphoribosylamine + Glycine <=> ADP + Orthophosphate + 5'-Phosphoribosylglycinamide (R04144, EC 6.3.4.13). Catalysed by phosphoribosylamine---glycine ligase: SPAP_0100.
3. 5'-Phosphoribosylglycinamide <=> 5'-Phosphoribosyl-N-formylglycinamide. 10-Formyltetrahydrofolate + 5'-Phosphoribosylglycinamide <=> Tetrahydrofolate + 5'-Phosphoribosyl-N-formylglycinamide (R04325, EC 2.1.2.2). Catalysed by phosphoribosylglycinamide formyltransferase 1: SPAP_0097.
4. 5'-Phosphoribosyl-N-formylglycinamide <=> 2-(Formamido)-N1-(5'-phosphoribosyl)acetamidine. ATP + 5'-Phosphoribosyl-N-formylglycinamide + L-Glutamine + H2O <=> ADP + Orthophosphate + 2-(Formamido)-N1-(5'-phosphoribosyl)acetamidine + L-Glutamate (R04463, EC 6.3.5.3). Catalysed by phosphoribosylformylglycinamidine synthase: SPAP_0094.
5. 2-(Formamido)-N1-(5'-phosphoribosyl)acetamidine <=> Aminoimidazole ribotide. ATP + 2-(Formamido)-N1-(5'-phosphoribosyl)acetamidine <=> ADP + Orthophosphate + Aminoimidazole ribotide (R04208, EC 6.3.3.1). Catalysed by phosphoribosylformylglycinamidine cyclo-ligase: SPAP_0096.
6. Aminoimidazole ribotide <=> 5-Carboxyamino-1-(5-phospho-D-ribosyl)imidazole. ATP + Aminoimidazole ribotide + HCO3- <=> ADP + Orthophosphate + 5-Carboxyamino-1-(5-phospho-D-ribosyl)imidazole (R07404, EC 6.3.4.18). Catalysed by 5-(carboxyamino)imidazole ribonucleotide synthase: SPAP_0103.
7. 5-Carboxyamino-1-(5-phospho-D-ribosyl)imidazole <=> 1-(5-Phospho-D-ribosyl)-5-amino-4-imidazolecarboxylate (R07405, EC 5.4.99.18). Catalysed by 5-(carboxyamino)imidazole ribonucleotide mutase: SPAP_0102.
8. 1-(5-Phospho-D-ribosyl)-5-amino-4-imidazolecarboxylate <=> 1-(5'-Phosphoribosyl)-5-amino-4-(N-succinocarboxamide)-imidazole. ATP + 1-(5-Phospho-D-ribosyl)-5-amino-4-imidazolecarboxylate + L-Aspartate <=> ADP + Orthophosphate + 1-(5'-Phosphoribosyl)-5-amino-4-(N-succinocarboxamide)-imidazole (R04591, EC 6.3.2.6). Catalysed by phosphoribosylaminoimidazole-succinocarboxamide synthase: SPAP_0093.
9. 1-(5'-Phosphoribosyl)-5-amino-4-(N-succinocarboxamide)-imidazole <=> 1-(5'-Phosphoribosyl)-5-amino-4-imidazolecarboxamide. 1-(5'-Phosphoribosyl)-5-amino-4-(N-succinocarboxamide)-imidazole <=> Fumarate + 1-(5'-Phosphoribosyl)-5-amino-4-imidazolecarboxamide (R04559, EC 4.3.2.2). Catalysed by adenylosuccinate lyase: SPAP_0105.
10. 1-(5'-Phosphoribosyl)-5-amino-4-imidazolecarboxamide <=> 1-(5'-Phosphoribosyl)-5-formamido-4-imidazolecarboxamide. 10-Formyltetrahydrofolate + 1-(5'-Phosphoribosyl)-5-amino-4-imidazolecarboxamide <=> Tetrahydrofolate + 1-(5'-Phosphoribosyl)-5-formamido-4-imidazolecarboxamide (R04560, EC 2.1.2.3). Catalysed by phosphoribosylaminoimidazolecarboxamide formyltransferase / IMP cyclohydrolase: SPAP_0099.
11. 1-(5'-Phosphoribosyl)-5-formamido-4-imidazolecarboxamide <=> IMP. IMP + H2O <=> 1-(5'-Phosphoribosyl)-5-formamido-4-imidazolecarboxamide (R01127, EC 3.5.4.10). Catalysed by phosphoribosylaminoimidazolecarboxamide formyltransferase / IMP cyclohydrolase: SPAP_0099.

[Glycolysis (Embden-Meyerhof pathway), glucose => pyruvate (module M00001, complete in this genome)]
1. alpha-D-Glucose <=> alpha-D-Glucose 6-phosphate. ATP + alpha-D-Glucose <=> ADP + alpha-D-Glucose 6-phosphate (R01786, EC 2.7.1.2). Catalysed by glucokinase: SPAP_0657.
2. alpha-D-Glucose 6-phosphate <=> D-Fructose 6-phosphate (R13199, EC 5.3.1.9). Catalysed by glucose-6-phosphate isomerase: SPAP_2117.
3. D-Fructose 6-phosphate <=> D-Fructose 1,6-bisphosphate. ATP + D-Fructose 6-phosphate <=> ADP + D-Fructose 1,6-bisphosphate (R00756, EC 2.7.1.11). Catalysed by 6-phosphofructokinase 1: SPAP_0925.
4. D-Fructose 1,6-bisphosphate <=> Glycerone phosphate + D-Glyceraldehyde 3-phosphate (R01068, EC 4.1.2.13). Catalysed by fructose-bisphosphate aldolase, class II: SPAP_0592.
5. Glycerone phosphate <=> D-Glyceraldehyde 3-phosphate. D-Glyceraldehyde 3-phosphate <=> Glycerone phosphate (R01015, EC 5.3.1.1). Catalysed by triosephosphate isomerase (TIM): SPAP_1595.
6. D-Glyceraldehyde 3-phosphate <=> 3-Phospho-D-glyceroyl phosphate. D-Glyceraldehyde 3-phosphate + Orthophosphate + NAD+ <=> 3-Phospho-D-glyceroyl phosphate + NADH + H+ (R01061, EC 1.2.1.12). Catalysed by glyceraldehyde 3-phosphate dehydrogenase (phosphorylating): SPAP_2040.
7. 3-Phospho-D-glyceroyl phosphate <=> 3-Phospho-D-glycerate. ATP + 3-Phospho-D-glycerate <=> ADP + 3-Phospho-D-glyceroyl phosphate (R01512, EC 2.7.2.3). Catalysed by phosphoglycerate kinase: SPAP_0501.
8. 3-Phospho-D-glycerate <=> 2-Phospho-D-glycerate. 2-Phospho-D-glycerate <=> 3-Phospho-D-glycerate (R01518, EC 5.4.2.11). Catalysed by 2,3-bisphosphoglycerate-dependent phosphoglycerate mutase: SPAP_1663.
9. 2-Phospho-D-glycerate <=> Phosphoenolpyruvate. 2-Phospho-D-glycerate <=> Phosphoenolpyruvate + H2O (R00658, EC 4.2.1.11). Catalysed by enolase 1/2/3: SPAP_1065.
10. Phosphoenolpyruvate <=> Pyruvate. ATP + Pyruvate <=> ADP + Phosphoenolpyruvate (R00200, EC 2.7.1.40). Catalysed by pyruvate kinase: SPAP_0926.

[Riboflavin biosynthesis, plants and bacteria, GTP => riboflavin/FMN/FAD (module M00125, complete in this genome)]
1. GTP <=> 2,5-Diamino-6-(5-phospho-D-ribosylamino)pyrimidin-4(3H)-one. GTP + 4 H2O <=> Formate + 2,5-Diamino-6-(5-phospho-D-ribosylamino)pyrimidin-4(3H)-one + 2 Orthophosphate (R00425, EC 3.5.4.25). Catalysed by 3,4-dihydroxy 2-butanone 4-phosphate synthase / GTP cyclohydrolase II: SPAP_0229.
2. 2,5-Diamino-6-(5-phospho-D-ribosylamino)pyrimidin-4(3H)-one <=> 5-Amino-6-(5'-phosphoribosylamino)uracil. 2,5-Diamino-6-(5-phospho-D-ribosylamino)pyrimidin-4(3H)-one + H2O <=> 5-Amino-6-(5'-phosphoribosylamino)uracil + Ammonia (R03459, EC 3.5.4.26). Catalysed by diaminohydroxyphosphoribosylaminopyrimidine deaminase / 5-amino-6-(5-phosphoribosylamino)uracil reductase: SPAP_0231.
3. 5-Amino-6-(5'-phosphoribosylamino)uracil <=> 5-Amino-6-(5'-phospho-D-ribitylamino)uracil. 5-Amino-6-(5'-phospho-D-ribitylamino)uracil + NADP+ <=> 5-Amino-6-(5'-phosphoribosylamino)uracil + NADPH + H+ (R03458, EC 1.1.1.193). Catalysed by diaminohydroxyphosphoribosylaminopyrimidine deaminase / 5-amino-6-(5-phosphoribosylamino)uracil reductase: SPAP_0231.
4. 5-Amino-6-(5'-phospho-D-ribitylamino)uracil <=> 5-Amino-6-(1-D-ribitylamino)uracil. 5-Amino-6-(5'-phospho-D-ribitylamino)uracil + H2O <=> 5-Amino-6-(1-D-ribitylamino)uracil + Orthophosphate (R07280, EC 3.1.3.104). Catalysed by 5-amino-6-(5-phospho-D-ribitylamino)uracil phosphatase: SPAP_0333.
5. New starting compound: D-Ribulose 5-phosphate <=> L-3,4-Dihydroxybutan-2-one 4-phosphate. D-Ribulose 5-phosphate <=> L-3,4-Dihydroxybutan-2-one 4-phosphate + Formate (R07281, EC 4.1.99.12). Catalysed by 3,4-dihydroxy 2-butanone 4-phosphate synthase / GTP cyclohydrolase II: SPAP_0229.
6. 5-Amino-6-(1-D-ribitylamino)uracil + L-3,4-Dihydroxybutan-2-one 4-phosphate <=> 6,7-Dimethyl-8-(D-ribityl)lumazine. 5-Amino-6-(1-D-ribitylamino)uracil + L-3,4-Dihydroxybutan-2-one 4-phosphate <=> 6,7-Dimethyl-8-(D-ribityl)lumazine + 2 H2O + Orthophosphate (R04457, EC 2.5.1.78). Catalysed by 6,7-dimethyl-8-ribityllumazine synthase: SPAP_0228.
7. 6,7-Dimethyl-8-(D-ribityl)lumazine <=> Riboflavin. 2 6,7-Dimethyl-8-(D-ribityl)lumazine <=> Riboflavin + 5-Amino-6-(1-D-ribitylamino)uracil (R00066, EC 2.5.1.9). Catalysed by riboflavin synthase: SPAP_0230.
8. Riboflavin <=> FMN. ATP + Riboflavin <=> ADP + FMN (R00549, EC 2.7.1.26). Catalysed by riboflavin kinase / FMN adenylyltransferase: SPAP_1083.
9. FMN <=> FAD. ATP + FMN <=> Diphosphate + FAD (R00161, EC 2.7.7.2). Catalysed by riboflavin kinase / FMN adenylyltransferase: SPAP_1083.

[Methionine biosynthesis, aspartate => homoserine => methionine (module M00017, complete in this genome)]
1. L-Aspartate <=> 4-Phospho-L-aspartate. ATP + L-Aspartate <=> ADP + 4-Phospho-L-aspartate (R00480, EC 2.7.2.4). Catalysed by aspartate kinase: SPAP_0432.
2. 4-Phospho-L-aspartate <=> L-Aspartate 4-semialdehyde. L-Aspartate 4-semialdehyde + Orthophosphate + NADP+ <=> 4-Phospho-L-aspartate + NADPH + H+ (R02291, EC 1.2.1.11). Catalysed by aspartate-semialdehyde dehydrogenase: SPAP_1184.
3. L-Aspartate 4-semialdehyde <=> L-Homoserine. L-Homoserine + NAD+ <=> L-Aspartate 4-semialdehyde + NADH + H+ (R01773, EC 1.1.1.3). Catalysed by homoserine dehydrogenase: SPAP_1391. Alternatively: L-Homoserine + NADP+ <=> L-Aspartate 4-semialdehyde + NADPH + H+ (R01775, EC 1.1.1.3). Catalysed by homoserine dehydrogenase: SPAP_1391.
4. L-Homoserine <=> O-Succinyl-L-homoserine. Succinyl-CoA + L-Homoserine <=> CoA + O-Succinyl-L-homoserine (R01777, EC 2.3.1.46). Catalysed by homoserine O-succinyltransferase/O-acetyltransferase: SPAP_1597.
5. O-Succinyl-L-homoserine <=> L-Cystathionine. O-Succinyl-L-homoserine + L-Cysteine <=> L-Cystathionine + Succinate (R03260, EC 2.5.1.48). Catalysed by cystathionine gamma-synthase: SPAP_1547.
6. From the product of step 3: L-Homoserine <=> O-Phospho-L-homoserine. ATP + L-Homoserine <=> ADP + O-Phospho-L-homoserine (R01771, EC 2.7.1.39). Catalysed by homoserine kinase: SPAP_1390.
7. O-Phospho-L-homoserine <=> L-Cystathionine. Reaction R13363. No gene is listed for this step.
8. L-Cystathionine <=> L-Homocysteine. L-Cystathionine + H2O <=> L-Homocysteine + Ammonia + Pyruvate (R01286, EC 4.4.1.13). Catalysed by cysteine-S-conjugate beta-lyase: SPAP_1546.
9. L-Homocysteine <=> L-Methionine. 5-Methyltetrahydropteroyltri-L-glutamate + L-Homocysteine <=> Tetrahydropteroyltri-L-glutamate + L-Methionine (R04405, EC 2.1.1.14). Catalysed by 5-methyltetrahydropteroyltriglutamate--homocysteine methyltransferase: SPAP_0577.

[Deoxyribonucleotide biosynthesis, ADP/GDP/CDP/UDP => dATP/dGTP/dCTP/dUTP (module M00053, complete in this genome)]
1. ADP <=> dADP. dADP + Thioredoxin disulfide + H2O <=> Thioredoxin + ADP (R02017, EC 1.17.4.1). Catalysed by ribonucleoside-diphosphate reductase alpha chain: SPAP_1209; ribonucleoside-diphosphate reductase beta chain: SPAP_1210.
2. dADP <=> dATP. ATP + dADP <=> ADP + dATP (R01137, EC 2.7.4.6). Catalysed by nucleoside-diphosphate kinase: SPAP_1969.
3. New starting compound: GDP <=> dGDP. dGDP + Thioredoxin disulfide + H2O <=> GDP + Thioredoxin (R02019, EC 1.17.4.1). Catalysed by ribonucleoside-diphosphate reductase alpha chain: SPAP_1209; ribonucleoside-diphosphate reductase beta chain: SPAP_1210.
4. dGDP <=> dGTP. ATP + dGDP <=> ADP + dGTP (R01857, EC 2.7.4.6). Catalysed by nucleoside-diphosphate kinase: SPAP_1969.
5. New starting compound: CDP <=> dCDP. dCDP + Thioredoxin disulfide + H2O <=> Thioredoxin + CDP (R02024, EC 1.17.4.1). Catalysed by ribonucleoside-diphosphate reductase alpha chain: SPAP_1209; ribonucleoside-diphosphate reductase beta chain: SPAP_1210.
6. dCDP <=> dCTP. ATP + dCDP <=> ADP + dCTP (R02326, EC 2.7.4.6). Catalysed by nucleoside-diphosphate kinase: SPAP_1969.
7. New starting compound: UDP <=> dUDP. dUDP + Thioredoxin disulfide + H2O <=> Thioredoxin + UDP (R02018, EC 1.17.4.1). Catalysed by ribonucleoside-diphosphate reductase alpha chain: SPAP_1209; ribonucleoside-diphosphate reductase beta chain: SPAP_1210.
8. dUDP <=> dUTP. ATP + dUDP <=> ADP + dUTP (R02331, EC 2.7.4.6). Catalysed by nucleoside-diphosphate kinase: SPAP_1969.

[UDP-MurNAc biosynthesis, Fru-6P => UDP-MurNAc (module M00995, complete in this genome)]
1. D-Fructose 6-phosphate <=> D-Glucosamine 6-phosphate. L-Glutamine + D-Fructose 6-phosphate <=> L-Glutamate + D-Glucosamine 6-phosphate (R00768, EC 2.6.1.16). Catalysed by glutamine---fructose-6-phosphate transaminase (isomerizing): SPAP_0315.
2. D-Glucosamine 6-phosphate <=> alpha-D-Glucosamine 1-phosphate. alpha-D-Glucosamine 1-phosphate <=> D-Glucosamine 6-phosphate (R02060, EC 5.4.2.10). Catalysed by phosphoglucosamine mutase: SPAP_1581.
3. alpha-D-Glucosamine 1-phosphate <=> N-Acetyl-alpha-D-glucosamine 1-phosphate. Acetyl-CoA + alpha-D-Glucosamine 1-phosphate <=> CoA + N-Acetyl-alpha-D-glucosamine 1-phosphate (R05332, EC 2.3.1.157). Catalysed by bifunctional UDP-N-acetylglucosamine pyrophosphorylase / glucosamine-1-phosphate N-acetyltransferase: SPAP_1024.
4. N-Acetyl-alpha-D-glucosamine 1-phosphate <=> UDP-N-acetyl-alpha-D-glucosamine. UTP + N-Acetyl-alpha-D-glucosamine 1-phosphate <=> Diphosphate + UDP-N-acetyl-alpha-D-glucosamine (R00416, EC 2.7.7.23). Catalysed by bifunctional UDP-N-acetylglucosamine pyrophosphorylase / glucosamine-1-phosphate N-acetyltransferase: SPAP_1024.
5. UDP-N-acetyl-alpha-D-glucosamine <=> UDP-N-acetyl-3-(1-carboxyvinyl)-D-glucosamine. Phosphoenolpyruvate + UDP-N-acetyl-alpha-D-glucosamine <=> UDP-N-acetyl-3-(1-carboxyvinyl)-D-glucosamine + Orthophosphate (R00660, EC 2.5.1.7). Catalysed by UDP-N-acetylglucosamine 1-carboxyvinyltransferase: SPAP_1111, SPAP_1976.
6. UDP-N-acetyl-3-(1-carboxyvinyl)-D-glucosamine <=> UDP-N-acetylmuramate. UDP-N-acetylmuramate + NAD+ <=> UDP-N-acetyl-3-(1-carboxyvinyl)-D-glucosamine + NADH + H+ (R03191, EC 1.3.1.98). Catalysed by UDP-N-acetylmuramate dehydrogenase: SPAP_1421. Alternatively: UDP-N-acetylmuramate + NADP+ <=> UDP-N-acetyl-3-(1-carboxyvinyl)-D-glucosamine + NADPH + H+ (R03192, EC 1.3.1.98). Catalysed by UDP-N-acetylmuramate dehydrogenase: SPAP_1421.

[Tryptophan biosynthesis, chorismate => tryptophan (module M00023, complete in this genome)]
1. Chorismate <=> Anthranilate. Chorismate + Ammonia <=> Anthranilate + Pyruvate + H2O (R00985, EC 4.1.3.27). Catalysed by anthranilate synthase component I: SPAP_1816; anthranilate synthase component II: SPAP_1815. Alternatively: Chorismate + L-Glutamine <=> Anthranilate + Pyruvate + L-Glutamate (R00986, EC 4.1.3.27). Catalysed by anthranilate synthase component I: SPAP_1816; anthranilate synthase component II: SPAP_1815.
2. Anthranilate <=> N-(5-Phospho-D-ribosyl)anthranilate. N-(5-Phospho-D-ribosyl)anthranilate + Diphosphate <=> Anthranilate + 5-Phospho-alpha-D-ribose 1-diphosphate (R01073, EC 2.4.2.18). Catalysed by anthranilate phosphoribosyltransferase: SPAP_1814.
3. N-(5-Phospho-D-ribosyl)anthranilate <=> 1-(2-Carboxyphenylamino)-1-deoxy-D-ribulose 5-phosphate (R03509, EC 5.3.1.24). Catalysed by phosphoribosylanthranilate isomerase: SPAP_1812.
4. 1-(2-Carboxyphenylamino)-1-deoxy-D-ribulose 5-phosphate <=> Indoleglycerol phosphate. 1-(2-Carboxyphenylamino)-1-deoxy-D-ribulose 5-phosphate <=> Indoleglycerol phosphate + CO2 + H2O (R03508, EC 4.1.1.48). Catalysed by indole-3-glycerol phosphate synthase: SPAP_1813.
5. Indoleglycerol phosphate <=> L-Tryptophan. L-Serine + Indoleglycerol phosphate <=> L-Tryptophan + D-Glyceraldehyde 3-phosphate + H2O (R02722, EC 4.2.1.20). Catalysed by tryptophan synthase alpha chain: SPAP_1810; tryptophan synthase beta chain: SPAP_1811.

[Pyrimidine deoxyribonucleotide biosynthesis, UDP => dTTP (module M00938, complete in this genome)]
1. UDP <=> dUDP. Reaction R02018 (SPAP_1209, SPAP_1210), as in step 7 of module M00053.
2. dUDP <=> dUTP. Reaction R02331 (SPAP_1969), as in step 8 of module M00053.
3. dUTP <=> dUMP. dUTP + H2O <=> dUMP + Diphosphate (R02100, EC 3.6.1.23). Catalysed by dUTP diphosphatase: SPAP_0073.
4. dUMP <=> dTMP. dUMP + 5,10-Methylenetetrahydrofolate <=> Dihydrofolate + dTMP (R02101, EC 2.1.1.45). Catalysed by thymidylate synthase: SPAP_0658.
5. dTMP <=> dTDP. ATP + dTMP <=> ADP + dTDP (R02094, EC 2.7.4.9). Catalysed by dTMP kinase: SPAP_0966.
6. dTDP <=> dTTP. ATP + dTDP <=> ADP + dTTP (R02093, EC 2.7.4.6). Catalysed by nucleoside-diphosphate kinase: SPAP_1969.

[Guanine ribonucleotide biosynthesis, IMP => GDP,GTP (module M00050, complete in this genome)]
1. IMP <=> Xanthosine 5'-phosphate. IMP + NAD+ + H2O <=> Xanthosine 5'-phosphate + NADH + H+ (R01130, EC 1.1.1.205). Catalysed by IMP dehydrogenase: SPAP_2271.
2. Xanthosine 5'-phosphate <=> GMP. ATP + Xanthosine 5'-phosphate + Ammonia <=> AMP + Diphosphate + GMP (R01230, EC 6.3.5.2). Catalysed by GMP synthase (glutamine-hydrolysing): SPAP_1474. Alternatively: ATP + Xanthosine 5'-phosphate + L-Glutamine + H2O <=> AMP + Diphosphate + GMP + L-Glutamate (R01231, EC 6.3.5.2). Catalysed by GMP synthase (glutamine-hydrolysing): SPAP_1474.
3. GMP <=> GDP. ATP + GMP <=> ADP + GDP (R00332, EC 2.7.4.8). Catalysed by guanylate kinase: SPAP_1743.
4. GDP <=> GTP. ATP + GDP <=> ADP + GTP (R00330, EC 2.7.4.6). Catalysed by nucleoside-diphosphate kinase: SPAP_1969.

[Pyrimidine ribonucleotide biosynthesis, UMP => UDP/UTP,CDP/CTP (module M00052, complete in this genome)]
1. UMP <=> UDP. ATP + UMP <=> ADP + UDP (R00158, EC 2.7.4.22). Catalysed by uridylate kinase: SPAP_0976.
2. UDP <=> UTP. ATP + UDP <=> ADP + UTP (R00156, EC 2.7.4.6). Catalysed by nucleoside-diphosphate kinase: SPAP_1969.
3. UTP <=> CTP. ATP + UTP + Ammonia <=> ADP + Orthophosphate + CTP (R00571, EC 6.3.4.2). Catalysed by CTP synthase: SPAP_0497. Alternatively: ATP + UTP + L-Glutamine + H2O <=> ADP + Orthophosphate + CTP + L-Glutamate (R00573, EC 6.3.4.2). Catalysed by CTP synthase: SPAP_0497.
4. CTP <=> CDP. ATP + CDP <=> ADP + CTP (R00570, EC 2.7.4.6). Catalysed by nucleoside-diphosphate kinase: SPAP_1969.

[Pentose phosphate pathway, oxidative phase, glucose-6P => ribulose-5P (module M00006, complete in this genome)]
1. beta-D-Glucose 6-phosphate <=> D-Glucono-1,5-lactone 6-phosphate. beta-D-Glucose 6-phosphate + NADP+ <=> D-Glucono-1,5-lactone 6-phosphate + NADPH + H+ (R02736, EC 1.1.1.363, 1.1.1.49). Catalysed by glucose-6-phosphate 1-dehydrogenase: SPAP_1267. Alternatively: beta-D-Glucose 6-phosphate + NAD+ <=> D-Glucono-1,5-lactone 6-phosphate + NADH + H+ (R10907, EC 1.1.1.363). Catalysed by glucose-6-phosphate 1-dehydrogenase: SPAP_1267.
2. D-Glucono-1,5-lactone 6-phosphate <=> 6-Phospho-D-gluconate. D-Glucono-1,5-lactone 6-phosphate + H2O <=> 6-Phospho-D-gluconate (R02035, EC 3.1.1.31). Catalysed by 6-phosphogluconolactonase: SPAP_1528.
3. 6-Phospho-D-gluconate <=> D-Ribulose 5-phosphate. 6-Phospho-D-gluconate + NADP+ <=> D-Ribulose 5-phosphate + CO2 + NADPH + H+ (R01528, EC 1.1.1.44). Catalysed by 6-phosphogluconate dehydrogenase: SPAP_0400. Alternatively: 6-Phospho-D-gluconate + NAD+ <=> D-Ribulose 5-phosphate + CO2 + NADH + H+ (R10221, EC 1.1.1.343). Catalysed by 6-phosphogluconate dehydrogenase: SPAP_0400.

[Ascorbate degradation, ascorbate => D-xylulose-5P (module M00550, complete in this genome)]
1. Ascorbate <=> L-Ascorbate 6-phosphate. Protein N(pi)-phospho-L-histidine + Ascorbate <=> Protein histidine + L-Ascorbate 6-phosphate (R07671, EC 2.7.1.194). Catalysed by ascorbate PTS system EIIA or EIIAB component: SPAP_2062; ascorbate PTS system EIIB component: SPAP_2063, SPAP_2180; ascorbate PTS system EIIC component: SPAP_2064, SPAP_2179.
2. L-Ascorbate 6-phosphate <=> 3-Dehydro-L-gulonate 6-phosphate. L-Ascorbate 6-phosphate + H2O <=> 3-Dehydro-L-gulonate 6-phosphate (R07677, EC 3.1.1.-). Catalysed by L-ascorbate 6-phosphate lactonase: SPAP_2057.
3. 3-Dehydro-L-gulonate 6-phosphate <=> L-Xylulose 5-phosphate. 3-Dehydro-L-gulonate 6-phosphate + H+ <=> L-Xylulose 5-phosphate + CO2 (R07125, EC 4.1.1.85). Catalysed by 3-dehydro-L-gulonate-6-phosphate decarboxylase: SPAP_2061.
4. L-Xylulose 5-phosphate <=> L-Ribulose 5-phosphate. L-Ribulose 5-phosphate <=> L-Xylulose 5-phosphate (R03244, EC 5.1.3.22). Catalysed by L-ribulose-5-phosphate 3-epimerase: SPAP_2060.
5. L-Ribulose 5-phosphate <=> D-Xylulose 5-phosphate (R05850, EC 5.1.3.4). Catalysed by L-ribulose-5-phosphate 4-epimerase: SPAP_2059.

[Adenine ribonucleotide biosynthesis, IMP => ADP,ATP (module M00049, complete in this genome)]
1. IMP <=> N6-(1,2-Dicarboxyethyl)-AMP. GTP + IMP + L-Aspartate <=> GDP + Orthophosphate + N6-(1,2-Dicarboxyethyl)-AMP (R01135, EC 6.3.4.4). Catalysed by adenylosuccinate synthase: SPAP_0024.
2. N6-(1,2-Dicarboxyethyl)-AMP <=> AMP. N6-(1,2-Dicarboxyethyl)-AMP <=> Fumarate + AMP (R01083, EC 4.3.2.2). Catalysed by adenylosuccinate lyase: SPAP_0105.
3. AMP <=> ADP. ATP + AMP <=> 2 ADP (R00127, EC 2.7.4.3). Catalysed by adenylate kinase: SPAP_0279.
4. ADP <=> ATP. ATP + NDP <=> ADP + Nucleoside triphosphate (R00331, EC 2.7.4.6). Catalysed by nucleoside-diphosphate kinase: SPAP_1969.

[C1-unit interconversion, prokaryotes (module M00140, complete in this genome)]
1. Tetrahydrofolate <=> 5,10-Methylenetetrahydrofolate. 5,10-Methylenetetrahydrofolate + Glycine + H2O <=> Tetrahydrofolate + L-Serine (R00945, EC 2.1.2.1). Catalysed by glycine hydroxymethyltransferase: SPAP_1174.
2. 5,10-Methylenetetrahydrofolate <=> 5,10-Methenyltetrahydrofolate. 5,10-Methylenetetrahydrofolate + NADP+ <=> 5,10-Methenyltetrahydrofolate + NADPH (R01220, EC 1.5.1.5). Catalysed by methylenetetrahydrofolate dehydrogenase (NADP+) / methenyltetrahydrofolate cyclohydrolase: SPAP_0794.
3. 5,10-Methenyltetrahydrofolate <=> 10-Formyltetrahydrofolate. 5,10-Methenyltetrahydrofolate + H2O <=> 10-Formyltetrahydrofolate + H+ (R01655, EC 3.5.4.9). Catalysed by methylenetetrahydrofolate dehydrogenase (NADP+) / methenyltetrahydrofolate cyclohydrolase: SPAP_0794.
4. 10-Formyltetrahydrofolate <=> Tetrahydrofolate. Tetrahydrofolate + Formate + ATP <=> ADP + Orthophosphate + 10-Formyltetrahydrofolate (R00943, EC 6.3.4.3). Catalysed by formate--tetrahydrofolate ligase: SPAP_1254.

[Coenzyme A biosynthesis, pantothenate => CoA (module M00120, complete in this genome)]
1. Pantothenate <=> D-4'-Phosphopantothenate. ATP + Pantothenate <=> ADP + D-4'-Phosphopantothenate (R03018, EC 2.7.1.33). Catalysed by type I pantothenate kinase: SPAP_0806.
2. D-4'-Phosphopantothenate <=> (R)-4'-Phosphopantothenoyl-L-cysteine. CTP + D-4'-Phosphopantothenate + L-Cysteine <=> CMP + Diphosphate + (R)-4'-Phosphopantothenoyl-L-cysteine (R04231, EC 6.3.2.5). Catalysed by phosphopantothenate---cysteine ligase (CTP): SPAP_1255.
3. (R)-4'-Phosphopantothenoyl-L-cysteine <=> Pantetheine 4'-phosphate. (R)-4'-Phosphopantothenoyl-L-cysteine <=> Pantetheine 4'-phosphate + CO2 (R03269, EC 4.1.1.36). Catalysed by phosphopantothenoylcysteine decarboxylase: SPAP_1256.
4. Pantetheine 4'-phosphate <=> Dephospho-CoA. ATP + Pantetheine 4'-phosphate <=> Diphosphate + Dephospho-CoA (R03035, EC 2.7.7.3). Catalysed by pantetheine-phosphate adenylyltransferase: SPAP_1979.
5. Dephospho-CoA <=> CoA. ATP + Dephospho-CoA <=> ADP + CoA (R00130, EC 2.7.1.24). Catalysed by dephospho-CoA kinase: SPAP_1003.

[Galactose degradation, Leloir pathway, galactose => alpha-D-glucose-1P (module M00632, complete in this genome)]
1. D-Galactose <=> alpha-D-Galactose (R10619, EC 5.1.3.3). Catalysed by aldose 1-epimerase: SPAP_0114.
2. alpha-D-Galactose <=> alpha-D-Galactose 1-phosphate. ATP + alpha-D-Galactose <=> ADP + alpha-D-Galactose 1-phosphate (R01092, EC 2.7.1.6). Catalysed by galactokinase: SPAP_1849.
